SRR9220722.asm1 (Gibbons-Lab/2021_microbiome_course_data): Secondary transporters
Organism: an organism or community that the file does not name
7 reactions and 10 genes.
The model file names no subsystems; reactions are grouped by the subsystem or pathway that their identifiers have in BiGG, VMH, KEGG or MetaCyc, so a group may be only a fragment of its pathway.

- Calcium [cytosol] + Sodium [extracellular space] <=> Calcium [extracellular space] + Sodium [cytosol]. CAt6, encoded by k141_128_179. Rhea 29255, 29256; MetaNetX MNXR96460.
- 2-Dehydro-3-deoxy-D-gluconate [extracellular space] + H+ [extracellular space] => 2-Dehydro-3-deoxy-D-gluconate [cytosol] + H+ [cytosol]. 2-dehydro-3-deoxy-D-gluconate transport via proton symport, reversible, encoded by k141_172_38. Rhea 29943, 29944; MetaNetX MNXR138207.
- H+ [extracellular space] + Sodium [extracellular space] => H+ [cytosol] + Sodium [cytosol]. NAt6, encoded by k141_128_234 or k141_67_52.
- H+ [extracellular space] + D-Sorbitol [extracellular space] => H+ [cytosol] + D-Sorbitol [cytosol]. D sorbitol transport in via proton symport, encoded by k141_44_2. MetaNetX MNXR104291.
- Uracil [extracellular space] + Xanthine [extracellular space] => Uracil [cytosol] + Xanthine [cytosol]. XANt3, encoded by k141_122_49.
- L-Aspartate [extracellular space] + Sodium [extracellular space] => L-Aspartate [cytosol] + Sodium [cytosol]. Major Facilitator(MFS) TCDB:2.A.18.6.3, encoded by k141_127_4 or k141_166_118 or k141_174_122. MetaNetX MNXR96086.
- Sodium [extracellular space] + Phosphate [extracellular space] => Sodium [cytosol] + Phosphate [cytosol]. Major Facilitator(MFS) TCDB:2.A.1.14.6, encoded by k141_174_185. MetaNetX MNXR102849.